Metabolic pathways - Paraburkholderia terricola (part 2 of 10)
KEGG pathway pts01100
Organism: Paraburkholderia terricola (Prokaryotes > Bacteria > Betaproteobacteria > Paraburkholderia)
Derived from the reference map by orthology, which does not show that the pathway is active here.
Only part of this genome's gene assignments is listed here.

[De novo purine biosynthesis, PRPP + glutamine => IMP (module M00048, complete in this genome)]
Step 5: 2-(Formamido)-N1-(5'-phosphoribosyl)acetamidine <=> Aminoimidazole ribotide. ATP + 2-(Formamido)-N1-(5'-phosphoribosyl)acetamidine <=> ADP + Orthophosphate + Aminoimidazole ribotide (R04208, EC 6.3.3.1). Catalysed by phosphoribosylformylglycinamidine cyclo-ligase: CUJ90_02595.
Step 6: Aminoimidazole ribotide <=> 5-Carboxyamino-1-(5-phospho-D-ribosyl)imidazole. ATP + Aminoimidazole ribotide + HCO3- <=> ADP + Orthophosphate + 5-Carboxyamino-1-(5-phospho-D-ribosyl)imidazole (R07404, EC 6.3.4.18). Catalysed by 5-(carboxyamino)imidazole ribonucleotide synthase: CUJ90_14935.
Step 7: 5-Carboxyamino-1-(5-phospho-D-ribosyl)imidazole <=> 1-(5-Phospho-D-ribosyl)-5-amino-4-imidazolecarboxylate (R07405, EC 5.4.99.18). Catalysed by 5-(carboxyamino)imidazole ribonucleotide mutase: purE (CUJ90_14940).
Step 8: 1-(5-Phospho-D-ribosyl)-5-amino-4-imidazolecarboxylate <=> 1-(5'-Phosphoribosyl)-5-amino-4-(N-succinocarboxamide)-imidazole. ATP + 1-(5-Phospho-D-ribosyl)-5-amino-4-imidazolecarboxylate + L-Aspartate <=> ADP + Orthophosphate + 1-(5'-Phosphoribosyl)-5-amino-4-(N-succinocarboxamide)-imidazole (R04591, EC 6.3.2.6). Catalysed by phosphoribosylaminoimidazole-succinocarboxamide synthase: CUJ90_14945.
Step 9: 1-(5'-Phosphoribosyl)-5-amino-4-(N-succinocarboxamide)-imidazole <=> 1-(5'-Phosphoribosyl)-5-amino-4-imidazolecarboxamide. 1-(5'-Phosphoribosyl)-5-amino-4-(N-succinocarboxamide)-imidazole <=> Fumarate + 1-(5'-Phosphoribosyl)-5-amino-4-imidazolecarboxamide (R04559, EC 4.3.2.2). Catalysed by adenylosuccinate lyase: CUJ90_15405.
Step 10: 1-(5'-Phosphoribosyl)-5-amino-4-imidazolecarboxamide <=> 1-(5'-Phosphoribosyl)-5-formamido-4-imidazolecarboxamide. 10-Formyltetrahydrofolate + 1-(5'-Phosphoribosyl)-5-amino-4-imidazolecarboxamide <=> Tetrahydrofolate + 1-(5'-Phosphoribosyl)-5-formamido-4-imidazolecarboxamide (R04560, EC 2.1.2.3). Catalysed by phosphoribosylaminoimidazolecarboxamide formyltransferase / IMP cyclohydrolase: purH (CUJ90_15290).
Step 11: 1-(5'-Phosphoribosyl)-5-formamido-4-imidazolecarboxamide <=> IMP. IMP + H2O <=> 1-(5'-Phosphoribosyl)-5-formamido-4-imidazolecarboxamide (R01127, EC 3.5.4.10). Catalysed by phosphoribosylaminoimidazolecarboxamide formyltransferase / IMP cyclohydrolase: purH.

[Pentose phosphate pathway (Pentose phosphate cycle) (module M00004, complete in this genome)]
Step 1: beta-D-Glucose 6-phosphate <=> D-Glucono-1,5-lactone 6-phosphate. beta-D-Glucose 6-phosphate + NADP+ <=> D-Glucono-1,5-lactone 6-phosphate + NADPH + H+ (R02736, EC 1.1.1.363, 1.1.1.49). Catalysed by glucose-6-phosphate 1-dehydrogenase: zwf (CUJ90_03830), zwf (CUJ90_18625), CUJ90_23380. Alternatively: beta-D-Glucose 6-phosphate + NAD+ <=> D-Glucono-1,5-lactone 6-phosphate + NADH + H+ (R10907, EC 1.1.1.363). Catalysed by glucose-6-phosphate 1-dehydrogenase: zwf, CUJ90_23380.
Step 2: D-Glucono-1,5-lactone 6-phosphate <=> 6-Phospho-D-gluconate. D-Glucono-1,5-lactone 6-phosphate + H2O <=> 6-Phospho-D-gluconate (R02035, EC 3.1.1.31). Catalysed by 6-phosphogluconolactonase: pgl (CUJ90_03825); 6-phosphogluconolactonase: CUJ90_04735, CUJ90_08285.
Step 3: 6-Phospho-D-gluconate <=> D-Ribulose 5-phosphate. 6-Phospho-D-gluconate + NADP+ <=> D-Ribulose 5-phosphate + CO2 + NADPH + H+ (R01528, EC 1.1.1.44). Catalysed by 6-phosphogluconate dehydrogenase: CUJ90_27060. Alternatively: 6-Phospho-D-gluconate + NAD+ <=> D-Ribulose 5-phosphate + CO2 + NADH + H+ (R10221, EC 1.1.1.343). Catalysed by 6-phosphogluconate dehydrogenase: CUJ90_27060.
Step 4: D-Ribulose 5-phosphate <=> D-Xylulose 5-phosphate. Reaction R01529 (CUJ90_16030, rpe), as in step 13 of module M00165.
Step 5: From the product of step 3: D-Ribulose 5-phosphate <=> D-Ribose 5-phosphate. Reaction R01056 (CUJ90_07225), as in step 12 of module M00165.
Step 6: D-Ribose 5-phosphate + D-Xylulose 5-phosphate <=> Sedoheptulose 7-phosphate + D-Glyceraldehyde 3-phosphate. Reaction R01641 (CUJ90_08205, CUJ90_08210, tkt), as in step 11 of module M00165.
Step 7: Sedoheptulose 7-phosphate + D-Glyceraldehyde 3-phosphate <=> D-Erythrose 4-phosphate + D-Fructose 6-phosphate. Reaction R08575 (tal), as in step 9 of module M00165.
Step 8: D-Erythrose 4-phosphate + D-Xylulose 5-phosphate <=> D-Fructose 6-phosphate + D-Glyceraldehyde 3-phosphate. Reaction R01067 (CUJ90_08205, CUJ90_08210, tkt), as in step 7 of module M00165.
Step 9: D-Fructose 6-phosphate <=> alpha-D-Glucose 6-phosphate. alpha-D-Glucose 6-phosphate <=> D-Fructose 6-phosphate (R13199, EC 5.3.1.9). Catalysed by glucose-6-phosphate isomerase: CUJ90_08385.
Step 10: alpha-D-Glucose 6-phosphate <=> beta-D-Glucose 6-phosphate (R02739, EC 5.3.1.9). Catalysed by glucose-6-phosphate isomerase: CUJ90_08385.

[Valine/isoleucine biosynthesis, pyruvate => valine / 2-oxobutanoate => isoleucine (module M00019, complete in this genome)]
Step 1: Pyruvate <=> (S)-2-Acetolactate. (S)-2-Acetolactate + CO2 <=> 2 Pyruvate (R00226, EC 2.2.1.6). Catalysed by acetolactate synthase I/II/III large subunit: CUJ90_04765, ilvB (CUJ90_05140), CUJ90_17950, CUJ90_23480, ilvB (CUJ90_31575); acetolactate synthase I/III small subunit: CUJ90_05145.
Step 2: (S)-2-Acetolactate <=> 3-Hydroxy-3-methyl-2-oxobutanoic acid (R05071, EC 1.1.1.86). Catalysed by ketol-acid reductoisomerase: CUJ90_05150.
Step 3: 3-Hydroxy-3-methyl-2-oxobutanoic acid => (R)-2,3-Dihydroxy-3-methylbutanoate. (R)-2,3-Dihydroxy-3-methylbutanoate + NADP+ <=> 3-Hydroxy-3-methyl-2-oxobutanoic acid + NADPH + H+ (R04440, EC 1.1.1.86). Catalysed by ketol-acid reductoisomerase: CUJ90_05150.
- Alternative to steps 2-3: (S)-2-Acetolactate => (R)-2,3-Dihydroxy-3-methylbutanoate. (R)-2,3-Dihydroxy-3-methylbutanoate + NADP+ <=> (S)-2-Acetolactate + NADPH + H+ (R04439, EC 1.1.1.86). Catalysed by ketol-acid reductoisomerase: CUJ90_05150.
Step 4: (R)-2,3-Dihydroxy-3-methylbutanoate <=> 3-Methyl-2-oxobutanoic acid. (R)-2,3-Dihydroxy-3-methylbutanoate <=> 3-Methyl-2-oxobutanoic acid + H2O (R04441, EC 4.2.1.9). Catalysed by dihydroxy-acid dehydratase: ilvD (CUJ90_03630), CUJ90_25885.
Step 5: 3-Methyl-2-oxobutanoic acid <=> L-Valine. L-Valine + 2-Oxoglutarate <=> 3-Methyl-2-oxobutanoic acid + L-Glutamate (R01214, EC 2.6.1.42). Catalysed by branched-chain amino acid aminotransferase: CUJ90_14975.
Step 6: New starting compound: 2-Oxobutanoate <=> (S)-2-Aceto-2-hydroxybutanoate. Pyruvate + 2-Oxobutanoate <=> (S)-2-Aceto-2-hydroxybutanoate + CO2 (R08648, EC 2.2.1.6). Catalysed by acetolactate synthase I/II/III large subunit: CUJ90_04765, ilvB, CUJ90_17950, CUJ90_23480; acetolactate synthase I/III small subunit: CUJ90_05145.
Step 7: (S)-2-Aceto-2-hydroxybutanoate <=> (R)-3-Hydroxy-3-methyl-2-oxopentanoate (R05069, EC 1.1.1.86). Catalysed by ketol-acid reductoisomerase: CUJ90_05150.
Step 8: (R)-3-Hydroxy-3-methyl-2-oxopentanoate => (R)-2,3-Dihydroxy-3-methylpentanoate. (R)-2,3-Dihydroxy-3-methylpentanoate + NADP+ <=> (R)-3-Hydroxy-3-methyl-2-oxopentanoate + NADPH + H+ (R05068, EC 1.1.1.86). Catalysed by ketol-acid reductoisomerase: CUJ90_05150.
Step 9: (R)-2,3-Dihydroxy-3-methylpentanoate <=> (S)-3-Methyl-2-oxopentanoic acid. (R)-2,3-Dihydroxy-3-methylpentanoate <=> (S)-3-Methyl-2-oxopentanoic acid + H2O (R05070, EC 4.2.1.9). Catalysed by dihydroxy-acid dehydratase: ilvD, CUJ90_25885.
Step 10: (S)-3-Methyl-2-oxopentanoic acid <=> L-Isoleucine. L-Isoleucine + 2-Oxoglutarate <=> (S)-3-Methyl-2-oxopentanoic acid + L-Glutamate (R02199, EC 2.6.1.42). Catalysed by branched-chain amino acid aminotransferase: CUJ90_14975.

[Heme biosynthesis, plants and bacteria, glutamate => heme (module M00121, complete in this genome)]
Step 1: L-Glutamate <=> L-Glutamyl-tRNA(Glu). tRNA(Glu) + L-Glutamate + ATP <=> L-Glutamyl-tRNA(Glu) + Diphosphate + AMP (R05578, EC 6.1.1.17). Catalysed by glutamyl-tRNA synthetase: CUJ90_06780.
Step 2: L-Glutamyl-tRNA(Glu) <=> (S)-4-Amino-5-oxopentanoate. L-Glutamyl-tRNA(Glu) + NADPH + H+ <=> (S)-4-Amino-5-oxopentanoate + tRNA(Glu) + NADP+ (R04109, EC 1.2.1.70). Catalysed by glutamyl-tRNA reductase: CUJ90_16150.
Step 3: (S)-4-Amino-5-oxopentanoate <=> 5-Aminolevulinate. 5-Aminolevulinate <=> (S)-4-Amino-5-oxopentanoate (R02272, EC 5.4.3.8). Catalysed by glutamate-1-semialdehyde 2,1-aminomutase: hemL (CUJ90_14085).
Step 4: 5-Aminolevulinate <=> Porphobilinogen. 2 5-Aminolevulinate <=> Porphobilinogen + 2 H2O (R00036, EC 4.2.1.24). Catalysed by porphobilinogen synthase: CUJ90_16600.
Step 5: Porphobilinogen <=> Hydroxymethylbilane. 4 Porphobilinogen + H2O <=> Hydroxymethylbilane + 4 Ammonia (R00084, EC 2.5.1.61). Catalysed by hydroxymethylbilane synthase: CUJ90_04010.
Step 6: Hydroxymethylbilane <=> Uroporphyrinogen III. Hydroxymethylbilane <=> Uroporphyrinogen III + H2O (R03165, EC 4.2.1.75). Catalysed by uroporphyrinogen III methyltransferase / synthase: CUJ90_04015.
Step 7: Uroporphyrinogen III <=> Coproporphyrinogen III. Uroporphyrinogen III <=> Coproporphyrinogen III + 4 CO2 (R03197, EC 4.1.1.37). Catalysed by uroporphyrinogen decarboxylase: CUJ90_17985.
Step 8: Coproporphyrinogen III <=> Protoporphyrinogen IX. Coproporphyrinogen III + Oxygen <=> Protoporphyrinogen IX + 2 CO2 + 2 H2O (R03220, EC 1.3.3.3). Catalysed by coproporphyrinogen III oxidase: CUJ90_04980. Alternatively: Coproporphyrinogen III + 2 S-Adenosyl-L-methionine <=> Protoporphyrinogen IX + 2 CO2 + 2 L-Methionine + 2 5'-Deoxyadenosine (R06895, EC 1.3.98.3). Catalysed by oxygen-independent coproporphyrinogen III oxidase: hemN (CUJ90_08090).
Step 9: Protoporphyrinogen IX <=> Protoporphyrin. Protoporphyrinogen IX + 3 Acceptor <=> Protoporphyrin + 3 Reduced acceptor (R12605, EC 1.3.99.-). Catalysed by protoporphyrinogen IX oxidase: CUJ90_15435.
Step 10: Protoporphyrin <=> Heme. Protoporphyrin + Fe2+ <=> Heme + 2 H+ (R00310, EC 4.98.1.1). Catalysed by protoporphyrin/coproporphyrin ferrochelatase: CUJ90_02525.

[Lysine biosynthesis, succinyl-DAP pathway, aspartate => lysine (module M00016, complete in this genome)]
Step 1: L-Aspartate <=> 4-Phospho-L-aspartate. ATP + L-Aspartate <=> ADP + 4-Phospho-L-aspartate (R00480, EC 2.7.2.4). Catalysed by aspartate kinase: CUJ90_06590.
Step 2: 4-Phospho-L-aspartate <=> L-Aspartate 4-semialdehyde. L-Aspartate 4-semialdehyde + Orthophosphate + NADP+ <=> 4-Phospho-L-aspartate + NADPH + H+ (R02291, EC 1.2.1.11). Catalysed by aspartate-semialdehyde dehydrogenase: asd (CUJ90_24360).
Step 3: L-Aspartate 4-semialdehyde <=> (2S,4S)-4-Hydroxy-2,3,4,5-tetrahydrodipicolinate. L-Aspartate 4-semialdehyde + Pyruvate <=> (2S,4S)-4-Hydroxy-2,3,4,5-tetrahydrodipicolinate + H2O (R10147, EC 4.3.3.7). Catalysed by 4-hydroxy-tetrahydrodipicolinate synthase: CUJ90_06370, CUJ90_06840, CUJ90_06965, dapA (CUJ90_27380), CUJ90_28645.
Step 4: (2S,4S)-4-Hydroxy-2,3,4,5-tetrahydrodipicolinate <=> 2,3,4,5-Tetrahydrodipicolinate. 2,3,4,5-Tetrahydrodipicolinate + NAD+ + H2O <=> (2S,4S)-4-Hydroxy-2,3,4,5-tetrahydrodipicolinate + NADH + H+ (R04198, EC 1.17.1.8). Catalysed by 4-hydroxy-tetrahydrodipicolinate reductase: CUJ90_15470. Alternatively: 2,3,4,5-Tetrahydrodipicolinate + NADP+ + H2O <=> (2S,4S)-4-Hydroxy-2,3,4,5-tetrahydrodipicolinate + NADPH + H+ (R04199, EC 1.17.1.8). Catalysed by 4-hydroxy-tetrahydrodipicolinate reductase: CUJ90_15470.
Step 5: 2,3,4,5-Tetrahydrodipicolinate <=> N-Succinyl-2-L-amino-6-oxoheptanedioate. Succinyl-CoA + 2,3,4,5-Tetrahydrodipicolinate + H2O <=> CoA + N-Succinyl-2-L-amino-6-oxoheptanedioate (R04365, EC 2.3.1.117). Catalysed by 2,3,4,5-tetrahydropyridine-2,6-dicarboxylate N-succinyltransferase: dapD (CUJ90_10565).
Step 6: N-Succinyl-2-L-amino-6-oxoheptanedioate <=> N-Succinyl-LL-2,6-diaminoheptanedioate. N-Succinyl-LL-2,6-diaminoheptanedioate + 2-Oxoglutarate <=> N-Succinyl-2-L-amino-6-oxoheptanedioate + L-Glutamate (R04475, EC 2.6.1.17). Catalysed by acetylornithine/N-succinyldiaminopimelate aminotransferase: CUJ90_14290; N-succinyldiaminopimelate aminotransferase: CUJ90_10560.
Step 7: N-Succinyl-LL-2,6-diaminoheptanedioate <=> LL-2,6-Diaminoheptanedioate. N-Succinyl-LL-2,6-diaminoheptanedioate + H2O <=> Succinate + LL-2,6-Diaminoheptanedioate (R02734, EC 3.5.1.18). Catalysed by succinyl-diaminopimelate desuccinylase: CUJ90_10575.
Step 8: LL-2,6-Diaminoheptanedioate <=> meso-2,6-Diaminoheptanedioate (R02735, EC 5.1.1.7). Catalysed by diaminopimelate epimerase: CUJ90_00490.
Step 9: meso-2,6-Diaminoheptanedioate <=> L-Lysine. meso-2,6-Diaminoheptanedioate <=> L-Lysine + CO2 (R00451, EC 4.1.1.20). Catalysed by diaminopimelate decarboxylase: lysA (CUJ90_16560).

[Cobalamin biosynthesis, cobyrinate a,c-diamide => cobalamin (module M00122, complete in this genome)]
Step 1: Cob(II)yrinate a,c diamide <=> Adenosyl cobyrinate a,c diamide. 2 ATP + 2 Cob(II)yrinate a,c diamide + [Reduced NADPH---hemoprotein reductase] <=> 2 Triphosphate + 2 Adenosyl cobyrinate a,c diamide + [Oxidized NADPH---hemoprotein reductase] (R12184, EC 2.5.1.17). Catalysed by cob(I)alamin adenosyltransferase: CUJ90_02460; cob(I)alamin adenosyltransferase: cobO (CUJ90_32075).
Step 2: Adenosyl cobyrinate a,c diamide <=> Adenosyl cobyrinate hexaamide. Adenosyl cobyrinate a,c diamide + 4 L-Glutamine + 4 ATP + 4 H2O <=> Adenosyl cobyrinate hexaamide + 4 L-Glutamate + 4 Orthophosphate + 4 ADP (R05225, EC 6.3.5.10). Catalysed by adenosylcobyric acid synthase: CUJ90_03725.
Step 3: Adenosyl cobyrinate hexaamide <=> Adenosyl cobinamide. ATP + Adenosyl cobyrinate hexaamide + (R)-1-Aminopropan-2-ol <=> ADP + Orthophosphate + Adenosyl cobinamide (R07302, EC 6.3.1.10). Catalysed by cobalamin biosynthesis protein CobC: CUJ90_03710; adenosylcobinamide-phosphate synthase: CUJ90_03715, CUJ90_13485.
Step 4: Adenosyl cobinamide <=> Adenosyl cobinamide phosphate. Adenosyl cobinamide + ATP <=> Adenosyl cobinamide phosphate + ADP (R05221, EC 2.7.1.156). Catalysed by adenosylcobinamide kinase / adenosylcobinamide-phosphate guanylyltransferase: CUJ90_03720. Alternatively: Adenosyl cobinamide + GTP <=> Adenosyl cobinamide phosphate + GDP (R06558, EC 2.7.1.156). Catalysed by adenosylcobinamide kinase / adenosylcobinamide-phosphate guanylyltransferase: CUJ90_03720.
- Alternative to steps 3-4: Adenosyl cobyrinate hexaamide <=> Adenosyl cobinamide phosphate. Adenosyl cobyrinate hexaamide + D-1-Aminopropan-2-ol O-phosphate + ATP <=> Adenosyl cobinamide phosphate + ADP + Orthophosphate (R06529, EC 6.3.1.10). Catalysed by cobalamin biosynthesis protein CobC: CUJ90_03710; adenosylcobinamide-phosphate synthase: CUJ90_03715, CUJ90_13485.
Step 5: Adenosyl cobinamide phosphate <=> Adenosine-GDP-cobinamide. Adenosyl cobinamide phosphate + GTP <=> Adenosine-GDP-cobinamide + Diphosphate (R05222, EC 2.7.7.62). Catalysed by adenosylcobinamide kinase / adenosylcobinamide-phosphate guanylyltransferase: CUJ90_03720.
Step 6: New starting compound: Dimethylbenzimidazole <=> N1-(5-Phospho-alpha-D-ribosyl)-5,6-dimethylbenzimidazole. Nicotinate D-ribonucleotide + Dimethylbenzimidazole <=> Nicotinate + N1-(5-Phospho-alpha-D-ribosyl)-5,6-dimethylbenzimidazole + H+ (R04148, EC 2.4.2.21). Catalysed by nicotinate-nucleotide--dimethylbenzimidazole phosphoribosyltransferase: cobT (CUJ90_03685).
Step 7: N1-(5-Phospho-alpha-D-ribosyl)-5,6-dimethylbenzimidazole <=> alpha-Ribazole. N1-(5-Phospho-alpha-D-ribosyl)-5,6-dimethylbenzimidazole + H2O <=> alpha-Ribazole + Orthophosphate (R04594, EC 3.1.3.73). Catalysed by alpha-ribazole phosphatase: cobC (CUJ90_03695).
Step 8: Adenosine-GDP-cobinamide + alpha-Ribazole <=> Cobamide coenzyme. Cobamide coenzyme + GMP <=> Adenosine-GDP-cobinamide + alpha-Ribazole (R05223, EC 2.7.8.26). Catalysed by adenosylcobinamide-GDP ribazoletransferase: CUJ90_03690.

[Methylcitrate cycle (module M00982, complete in this genome)]
Step 1: Oxaloacetate + Propanoyl-CoA <=> 2-Methylcitrate. 2-Methylcitrate + CoA <=> Propanoyl-CoA + Oxaloacetate + H2O (R00931, EC 2.3.3.5). Catalysed by 2-methylcitrate synthase: CUJ90_24275, CUJ90_26660.
Step 2: 2-Methylcitrate <=> 2-Methyl-trans-aconitate. 2-Methylcitrate <=> 2-Methyl-trans-aconitate + H2O (R11263, EC 4.2.1.117). Catalysed by 2-methylcitrate dehydratase (2-methyl-trans-aconitate forming): acnD (CUJ90_26665).
Step 3: 2-Methyl-trans-aconitate <=> (Z)-But-2-ene-1,2,3-tricarboxylate (R11264, EC 5.3.3.-). Catalysed by 2-methylaconitate isomerase: prpF (CUJ90_26670).
- Alternative to steps 2-3: 2-Methylcitrate <=> (Z)-But-2-ene-1,2,3-tricarboxylate. 2-Methylcitrate <=> (Z)-But-2-ene-1,2,3-tricarboxylate + H2O (R04424, EC 4.2.1.79). Catalysed by 2-methylcitrate dehydratase: prpD (CUJ90_24265).
Step 4: (Z)-But-2-ene-1,2,3-tricarboxylate <=> (2S,3R)-3-Hydroxybutane-1,2,3-tricarboxylate. (2S,3R)-3-Hydroxybutane-1,2,3-tricarboxylate <=> (Z)-But-2-ene-1,2,3-tricarboxylate + H2O (R04425, EC 4.2.1.99). Catalysed by aconitate hydratase A / 2-methylisocitrate dehydratase: acnA.
Step 5: (2S,3R)-3-Hydroxybutane-1,2,3-tricarboxylate <=> Succinate. (2S,3R)-3-Hydroxybutane-1,2,3-tricarboxylate <=> Pyruvate + Succinate (R00409, EC 4.1.3.30). Catalysed by isocitrate/methylisocitrate lyase: CUJ90_10665.
Step 6: Succinate <=> Fumarate. Reaction R02164 (CUJ90_24305, sdhB, sdhC, sdhD), as in step 8 of module M00009.
Step 7: Fumarate <=> (S)-Malate. Reaction R01082 (CUJ90_05620, fumC), as in step 9 of module M00009.
Step 8: (S)-Malate <=> Oxaloacetate. Reaction R00342 (CUJ90_24285), as in step 10 of module M00009. Alternatively: Reaction R00361 (mqo), as in step 10 of module M00009.

[Histidine biosynthesis, PRPP => histidine (module M00026, complete in this genome)]
Step 1: 5-Phospho-alpha-D-ribose 1-diphosphate <=> 1-(5-Phospho-D-ribosyl)-ATP. 1-(5-Phospho-D-ribosyl)-ATP + Diphosphate <=> ATP + 5-Phospho-alpha-D-ribose 1-diphosphate (R01071, EC 2.4.2.17). Catalysed by ATP phosphoribosyltransferase: CUJ90_16355.
Step 2: 1-(5-Phospho-D-ribosyl)-ATP <=> Phosphoribosyl-AMP. 1-(5-Phospho-D-ribosyl)-ATP + H2O <=> Phosphoribosyl-AMP + Diphosphate (R04035, EC 3.6.1.31). Catalysed by phosphoribosyl-ATP pyrophosphohydrolase: CUJ90_16310.
Step 3: Phosphoribosyl-AMP <=> 5-(5-Phospho-D-ribosylaminoformimino)-1-(5-phosphoribosyl)-imidazole-4-carboxamide. Phosphoribosyl-AMP + H2O <=> 5-(5-Phospho-D-ribosylaminoformimino)-1-(5-phosphoribosyl)-imidazole-4-carboxamide (R04037, EC 3.5.4.19). Catalysed by phosphoribosyl-AMP cyclohydrolase: CUJ90_16315.
Step 4: 5-(5-Phospho-D-ribosylaminoformimino)-1-(5-phosphoribosyl)-imidazole-4-carboxamide <=> N-(5'-Phospho-D-1'-ribulosylformimino)-5-amino-1-(5''-phospho-D-ribosyl)-4-imidazolecarboxamide (R04640, EC 5.3.1.16). Catalysed by phosphoribosylformimino-5-aminoimidazole carboxamide ribotide isomerase: hisA (CUJ90_16325), CUJ90_27955.
Step 5: N-(5'-Phospho-D-1'-ribulosylformimino)-5-amino-1-(5''-phospho-D-ribosyl)-4-imidazolecarboxamide <=> D-erythro-1-(Imidazol-4-yl)glycerol 3-phosphate. N-(5'-Phospho-D-1'-ribulosylformimino)-5-amino-1-(5''-phospho-D-ribosyl)-4-imidazolecarboxamide + L-Glutamine <=> D-erythro-1-(Imidazol-4-yl)glycerol 3-phosphate + 1-(5'-Phosphoribosyl)-5-amino-4-imidazolecarboxamide + L-Glutamate (R04558, EC 4.3.2.10). Catalysed by imidazole glycerol-phosphate synthase subunit HisF: CUJ90_16320; imidazole glycerol-phosphate synthase subunit HisH: CUJ90_16330.
Step 6: D-erythro-1-(Imidazol-4-yl)glycerol 3-phosphate <=> 3-(Imidazol-4-yl)-2-oxopropyl phosphate. D-erythro-1-(Imidazol-4-yl)glycerol 3-phosphate <=> 3-(Imidazol-4-yl)-2-oxopropyl phosphate + H2O (R03457, EC 4.2.1.19). Catalysed by imidazoleglycerol-phosphate dehydratase: CUJ90_16340.
Step 7: 3-(Imidazol-4-yl)-2-oxopropyl phosphate <=> L-Histidinol phosphate. L-Histidinol phosphate + 2-Oxoglutarate <=> 3-(Imidazol-4-yl)-2-oxopropyl phosphate + L-Glutamate (R03243, EC 2.6.1.9). Catalysed by histidinol-phosphate aminotransferase: CUJ90_01735, CUJ90_13645, CUJ90_16345.
Step 8: L-Histidinol phosphate <=> L-Histidinol. Reaction R03013.
Step 9: L-Histidinol <=> L-Histidinal. L-Histidinol + NAD+ <=> L-Histidinal + NADH + H+ (R03012, EC 1.1.1.23). Catalysed by histidinol dehydrogenase: hisD (CUJ90_16350).
Step 10: L-Histidinal <=> L-Histidine. L-Histidinal + H2O + NAD+ <=> L-Histidine + NADH + H+ (R01163, EC 1.1.1.23). Catalysed by histidinol dehydrogenase: hisD.

[Leucine degradation, leucine => acetoacetate + acetyl-CoA (module M00036, complete in this genome)]
Step 1: L-Leucine <=> 4-Methyl-2-oxopentanoate. L-Leucine + 2-Oxoglutarate <=> 4-Methyl-2-oxopentanoate + L-Glutamate (R01090, EC 2.6.1.42). Catalysed by branched-chain amino acid aminotransferase: CUJ90_14975.
Step 2: 4-Methyl-2-oxopentanoate + Enzyme N6-(lipoyl)lysine => [Dihydrolipoyllysine-residue (2-methylpropanoyl)transferase] S-(3-methylbutanoyl)dihydrolipoyllysine. 4-Methyl-2-oxopentanoate + Thiamin diphosphate <=> 3-Methyl-1-hydroxybutyl-ThPP + CO2 (R07601, EC 1.2.4.4). Catalysed by 2-oxoisovalerate dehydrogenase E1 component subunit alpha: pdhA (CUJ90_25330); 2-oxoisovalerate dehydrogenase E1 component subunit beta: CUJ90_25325. Then: 3-Methyl-1-hydroxybutyl-ThPP + Enzyme N6-(lipoyl)lysine <=> [Dihydrolipoyllysine-residue (2-methylpropanoyl)transferase] S-(3-methylbutanoyl)dihydrolipoyllysine + Thiamin diphosphate (R07602, EC 1.2.4.4). Catalysed by 2-oxoisovalerate dehydrogenase E1 component subunit alpha: pdhA; 2-oxoisovalerate dehydrogenase E1 component subunit beta: CUJ90_25325.
Step 3: [Dihydrolipoyllysine-residue (2-methylpropanoyl)transferase] S-(3-methylbutanoyl)dihydrolipoyllysine <=> 3-Methylbutanoyl-CoA + Enzyme N6-(dihydrolipoyl)lysine. 3-Methylbutanoyl-CoA + Enzyme N6-(dihydrolipoyl)lysine <=> CoA + [Dihydrolipoyllysine-residue (2-methylpropanoyl)transferase] S-(3-methylbutanoyl)dihydrolipoyllysine (R04097, EC 2.3.1.168). Catalysed by 2-oxoisovalerate dehydrogenase E2 component (dihydrolipoyl transacylase): CUJ90_25320.
Step 4: Enzyme N6-(dihydrolipoyl)lysine <=> Enzyme N6-(lipoyl)lysine. Reaction R07618 (lpdA), as in step 6 of module M00009.
Step 5: From the product of step 3: 3-Methylbutanoyl-CoA <=> 3-Methylcrotonyl-CoA. 3-Methylbutanoyl-CoA + FAD <=> 3-Methylcrotonyl-CoA + FADH2 (R04095, EC 1.3.8.4, 1.3.8.7). Catalysed by acyl-CoA dehydrogenase: CUJ90_05340, CUJ90_23190; isovaleryl-CoA dehydrogenase: CUJ90_28595.
Step 6: 3-Methylcrotonyl-CoA <=> 3-Methylglutaconyl-CoA. ATP + 3-Methylcrotonyl-CoA + HCO3- <=> ADP + Orthophosphate + 3-Methylglutaconyl-CoA (R04138, EC 6.4.1.4). Catalysed by 3-methylcrotonyl-CoA carboxylase alpha subunit: CUJ90_28610; 3-methylcrotonyl-CoA carboxylase beta subunit: CUJ90_28600.
Step 7: 3-Methylglutaconyl-CoA <=> (S)-3-Hydroxy-3-methylglutaryl-CoA. (S)-3-Hydroxy-3-methylglutaryl-CoA <=> 3-Methylglutaconyl-CoA + H2O (R02085, EC 4.2.1.18). Catalysed by methylglutaconyl-CoA hydratase: CUJ90_28605.
Step 8: (S)-3-Hydroxy-3-methylglutaryl-CoA <=> Acetoacetate. (S)-3-Hydroxy-3-methylglutaryl-CoA <=> Acetyl-CoA + Acetoacetate (R01360, EC 4.1.3.4). Catalysed by hydroxymethylglutaryl-CoA lyase: CUJ90_01100, CUJ90_23845, CUJ90_25480.

[Gluconeogenesis, oxaloacetate => fructose-6P (module M00003, complete in this genome)]
Step 1: Oxaloacetate <=> Phosphoenolpyruvate. GTP + Oxaloacetate <=> GDP + Phosphoenolpyruvate + CO2 (R00431, EC 4.1.1.32). Catalysed by phosphoenolpyruvate carboxykinase (GTP): CUJ90_00250. Alternatively: ITP + Oxaloacetate <=> IDP + Phosphoenolpyruvate + CO2 (R00726, EC 4.1.1.32). Catalysed by phosphoenolpyruvate carboxykinase (GTP): CUJ90_00250.
Step 2: Phosphoenolpyruvate <=> 2-Phospho-D-glycerate. 2-Phospho-D-glycerate <=> Phosphoenolpyruvate + H2O (R00658, EC 4.2.1.11). Catalysed by enolase 1/2/3: CUJ90_05755, CUJ90_06310.
Step 3: 2-Phospho-D-glycerate <=> 3-Phospho-D-glycerate (R01518, EC 5.4.2.11). Catalysed by 2,3-bisphosphoglycerate-dependent phosphoglycerate mutase: CUJ90_01510; 2,3-bisphosphoglycerate-dependent phosphoglycerate mutase: CUJ90_15315.
Step 4: 3-Phospho-D-glycerate <=> 3-Phospho-D-glyceroyl phosphate. Reaction R01512 (pgk), as in step 2 of module M00165.
Step 5: 3-Phospho-D-glyceroyl phosphate <=> D-Glyceraldehyde 3-phosphate. Reaction R01061 (gap), as in step 3 of module M00165.
Step 6: D-Glyceraldehyde 3-phosphate <=> Glycerone phosphate. Reaction R01015 (CUJ90_05205), as in step 4 of module M00165.
Step 7: Glycerone phosphate + D-Glyceraldehyde 3-phosphate <=> D-Fructose 1,6-bisphosphate. Reaction R01068 (CUJ90_30545, CUJ90_14950, CUJ90_28020), as in step 5 of module M00165.
Step 8: D-Fructose 1,6-bisphosphate <=> D-Fructose 6-phosphate. Reaction R00762 (CUJ90_28005, CUJ90_13950), as in step 6 of module M00165.

[Ubiquinone biosynthesis, prokaryotes, chorismate (+ polyprenyl-PP) => ubiquinol (module M00117, complete in this genome)]
Step 1: Chorismate <=> 4-Hydroxybenzoate. 4-Hydroxybenzoate + Pyruvate <=> Chorismate (R01302, EC 4.1.3.40). Catalysed by chorismate lyase: CUJ90_04635.
Step 2: 4-Hydroxybenzoate + all-trans-Polyprenyl diphosphate <=> 4-Hydroxy-3-polyprenylbenzoate. all-trans-Polyprenyl diphosphate + 4-Hydroxybenzoate <=> 4-Hydroxy-3-polyprenylbenzoate + Diphosphate (R05000, EC 2.5.1.39). Catalysed by 4-hydroxybenzoate polyprenyltransferase: CUJ90_02425.
Step 3: 4-Hydroxy-3-polyprenylbenzoate <=> 2-Polyprenylphenol. 2-Polyprenylphenol + CO2 <=> 4-Hydroxy-3-polyprenylbenzoate (R04985, EC 4.1.1.98). Catalysed by 4-hydroxy-3-polyprenylbenzoate decarboxylase: CUJ90_14135; flavin prenyltransferase: CUJ90_16170.
Step 4: 2-Polyprenylphenol <=> 2-Polyprenyl-6-hydroxyphenol. 2-Polyprenylphenol + NADPH + H+ + Oxygen <=> 2-Polyprenyl-6-hydroxyphenol + NADP+ + H2O (R08768, EC 1.14.13.240). Catalysed by 2-polyprenylphenol 6-hydroxylase: CUJ90_16085.
Step 5: 2-Polyprenyl-6-hydroxyphenol <=> 2-Polyprenyl-6-methoxyphenol. 2-Polyprenyl-6-hydroxyphenol + S-Adenosyl-L-methionine <=> 2-Polyprenyl-6-methoxyphenol + S-Adenosyl-L-homocysteine (R08769, EC 2.1.1.222). Catalysed by 2-polyprenyl-6-hydroxyphenyl methylase / 3-demethylubiquinone-9 3-methyltransferase: CUJ90_13675.
Step 6: 2-Polyprenyl-6-methoxyphenol <=> 2-Methoxy-6-all-trans-polyprenyl-1,4-benzoquinol. 2-Polyprenyl-6-methoxyphenol + Oxygen <=> 2-Methoxy-6-all-trans-polyprenyl-1,4-benzoquinol + H2O (R12658, EC 1.14.13.-). Catalysed by 2-octaprenyl-6-methoxyphenol hydroxylase: CUJ90_15275.
Step 7: 2-Methoxy-6-all-trans-polyprenyl-1,4-benzoquinol <=> 5-Methoxy-2-methyl-3-(all-trans-polyprenyl)benzene-1,4-diol. S-Adenosyl-L-methionine + 2-Methoxy-6-all-trans-polyprenyl-1,4-benzoquinol <=> S-Adenosyl-L-homocysteine + 5-Methoxy-2-methyl-3-(all-trans-polyprenyl)benzene-1,4-diol (R09737, EC 2.1.1.201). Catalysed by demethylmenaquinone methyltransferase / 2-methoxy-6-polyprenyl-1,4-benzoquinol methylase: CUJ90_02100.
Step 8: 5-Methoxy-2-methyl-3-(all-trans-polyprenyl)benzene-1,4-diol <=> 3-Demethylubiquinol. 5-Methoxy-2-methyl-3-(all-trans-polyprenyl)benzene-1,4-diol + Reduced acceptor + Oxygen <=> 3-Demethylubiquinol + Acceptor + H2O (R12067, EC 1.14.99.60). Catalysed by 3-demethoxyubiquinol 3-hydroxylase: CUJ90_15940.
Step 9: 3-Demethylubiquinol <=> Ubiquinol. S-Adenosyl-L-methionine + 3-Demethylubiquinol <=> S-Adenosyl-L-homocysteine + Ubiquinol (R12657, EC 2.1.1.64). Catalysed by 2-polyprenyl-6-hydroxyphenyl methylase / 3-demethylubiquinone-9 3-methyltransferase: CUJ90_13675.

[Deoxyribonucleotide biosynthesis, ADP/GDP/CDP/UDP => dATP/dGTP/dCTP/dUTP (module M00053, complete in this genome)]
Step 1: ADP <=> dADP. dADP + Thioredoxin disulfide + H2O <=> Thioredoxin + ADP (R02017, EC 1.17.4.1). Catalysed by ribonucleoside-diphosphate reductase alpha chain: CUJ90_15715, CUJ90_18455; ribonucleoside-diphosphate reductase beta chain: CUJ90_15710.
Step 2: dADP <=> dATP. ATP + dADP <=> ADP + dATP (R01137, EC 2.7.4.6). Catalysed by nucleoside-diphosphate kinase: CUJ90_06390.
Step 3: New starting compound: GDP <=> dGDP. dGDP + Thioredoxin disulfide + H2O <=> GDP + Thioredoxin (R02019, EC 1.17.4.1). Catalysed by ribonucleoside-diphosphate reductase alpha chain: CUJ90_15715, CUJ90_18455; ribonucleoside-diphosphate reductase beta chain: CUJ90_15710.
Step 4: dGDP <=> dGTP. ATP + dGDP <=> ADP + dGTP (R01857, EC 2.7.4.6). Catalysed by nucleoside-diphosphate kinase: CUJ90_06390.
Step 5: New starting compound: CDP <=> dCDP. dCDP + Thioredoxin disulfide + H2O <=> Thioredoxin + CDP (R02024, EC 1.17.4.1). Catalysed by ribonucleoside-diphosphate reductase alpha chain: CUJ90_15715, CUJ90_18455; ribonucleoside-diphosphate reductase beta chain: CUJ90_15710.
Step 6: dCDP <=> dCTP. ATP + dCDP <=> ADP + dCTP (R02326, EC 2.7.4.6). Catalysed by nucleoside-diphosphate kinase: CUJ90_06390.
Step 7: New starting compound: UDP <=> dUDP. dUDP + Thioredoxin disulfide + H2O <=> Thioredoxin + UDP (R02018, EC 1.17.4.1). Catalysed by ribonucleoside-diphosphate reductase alpha chain: CUJ90_15715, CUJ90_18455; ribonucleoside-diphosphate reductase beta chain: CUJ90_15710.
Step 8: dUDP <=> dUTP. ATP + dUDP <=> ADP + dUTP (R02331, EC 2.7.4.6). Catalysed by nucleoside-diphosphate kinase: CUJ90_06390.

[Benzoate degradation, benzoate => catechol / methylbenzoate => methylcatechol (module M00551, complete in this genome)]
Step 1: Benzoate <=> (1R,6S)-1,6-Dihydroxycyclohexa-2,4-diene-1-carboxylate. Benzoate + NADH + H+ + Oxygen <=> (1R,6S)-1,6-Dihydroxycyclohexa-2,4-diene-1-carboxylate + NAD+ (R05621, EC 1.14.12.10). Catalysed by benzoate/toluate 1,2-dioxygenase subunit alpha: CUJ90_10095; benzoate/toluate 1,2-dioxygenase subunit beta: benB (CUJ90_10090); benzoate/toluate 1,2-dioxygenase reductase component: CUJ90_10085.
Step 2: (1R,6S)-1,6-Dihydroxycyclohexa-2,4-diene-1-carboxylate <=> Catechol. (1R,6S)-1,6-Dihydroxycyclohexa-2,4-diene-1-carboxylate + NAD+ <=> Catechol + NADH + CO2 + H+ (R00813, EC 1.3.1.25). Catalysed by dihydroxycyclohexadiene carboxylate dehydrogenase: benD (CUJ90_10080).
Step 3: New starting compound: Toluate <=> cis-1,2-Dihydroxy-4-methylcyclohexa-3,5-diene-1-carboxylate. Toluate + Oxygen + NADH + H+ <=> cis-1,2-Dihydroxy-4-methylcyclohexa-3,5-diene-1-carboxylate + NAD+ (R05290, EC 1.14.12.-). Catalysed by benzoate/toluate 1,2-dioxygenase subunit alpha: CUJ90_10095; benzoate/toluate 1,2-dioxygenase subunit beta: benB; benzoate/toluate 1,2-dioxygenase reductase component: CUJ90_10085.
